One carbon pool by folate in Pseudomonas putida KT2440
Subsystem of Pseudomonas putida KT2440 SEED model (ModelSEED/ProjectNotebooks), a genome-scale metabolic model of Pseudomonas putida KT2440. It holds 5 reactions and 5 genes.
The model file names no subsystems; reactions are grouped by the subsystem or pathway that their identifiers have in BiGG, VMH, KEGG or MetaCyc, so a group may be only a fragment of its pathway.

1. 5,10-methylenetetrahydrofolate:NADP+ oxidoreductase (rxn00907), EC 1.5.1.5
   NADP + 5-10-Methylenetetrahydrofolate <=> NADPH + 5-10-Methenyltetrahydrofolate  (cytosol)
   Genes: (peg.1927) or (peg.2244)

2. 5,10-Methenyltetrahydrofolate 5-hydrolase(decyclizing) (rxn01211), EC 3.5.4.9
   H2O + 5-10-Methenyltetrahydrofolate <=> H+ + 10-Formyltetrahydrofolate  (cytosol)
   Genes: (peg.1927) or (peg.2244)

3. 10-Formyltetrahydrofolate:L-methionyl-tRNA N-formyltransferase (rxn06538), EC 2.1.2.9
   10-Formyltetrahydrofolate + L-Methionyl-tRNA => H+ + Tetrahydrofolate + N-Formylmethionyl-tRNA  (cytosol)
   Genes: peg.67

4. 5,6,7,8-Tetrahydrofolate:NADP+ oxidoreductase (rxn00686), EC 1.5.1.3
   NADP + Tetrahydrofolate <=> NADPH + H+ + Dihydrofolate  (cytosol)
   Genes: peg.5063

5. 5-methyltetrahydrofolate:NADP+ oxidoreductase (rxn00910), EC 1.5.1.20
   NADPH + H+ + 5-10-Methylenetetrahydrofolate => NADP + 5-Methyltetrahydrofolate  (cytosol)
   Genes: peg.4909

Genes: peg.67, peg.5063, peg.1927, peg.2244, peg.4909